Biosynthesis of secondary metabolites - Alternaria alternata (part 3 of 3)
KEGG pathway aalt01110
Organism: Alternaria alternata (Eukaryotes > Fungi > Ascomycetes > Dothideomycetes)
Derived from the reference map by orthology, which does not show that the pathway is active here.

## Further reactions
ADP <=> ATP. ATP + NDP <=> ADP + Nucleoside triphosphate (R00331, EC 2.7.4.6). Catalysed by nucleoside-diphosphate kinase: CC77DRAFT_1018450.
L-Ornithine <=> L-Glutamate 5-semialdehyde. L-Ornithine + 2-Oxoglutarate <=> L-Glutamate 5-semialdehyde + L-Glutamate (R00667, EC 2.6.1.13). Catalysed by ornithine--oxo-acid transaminase: CC77DRAFT_934289.
L-Glutamate 5-semialdehyde <=> L-Glutamyl 5-phosphate. L-Glutamate 5-semialdehyde + Orthophosphate + NADP+ <=> L-Glutamyl 5-phosphate + NADPH + H+ (R03313, EC 1.2.1.41). Catalysed by glutamate-5-semialdehyde dehydrogenase: CC77DRAFT_984843.
N-Acetyl-L-glutamate 5-semialdehyde <=> N-Acetyl-L-glutamate 5-phosphate. N-Acetyl-L-glutamate 5-semialdehyde + Orthophosphate + NADP+ <=> N-Acetyl-L-glutamate 5-phosphate + NADPH + H+ (R03443, EC 1.2.1.38). Catalysed by N-acetyl-gamma-glutamyl-phosphate reductase / acetylglutamate kinase: CC77DRAFT_1044017.
L-Ornithine <=> Putrescine. L-Ornithine <=> Putrescine + CO2 (R00670, EC 4.1.1.17). Catalysed by ornithine decarboxylase: CC77DRAFT_1008454.
N-Methylputrescine <=> 1-Methylpyrrolinium. N-Methylputrescine + Oxygen + H+ <=> 1-Methylpyrrolinium + Hydrogen peroxide + Ammonia (R04027, EC 1.4.3.21). Catalysed by primary-amine oxidase: CC77DRAFT_1030936, CC77DRAFT_1045072, CC77DRAFT_1098264, CC77DRAFT_132947, CC77DRAFT_359116, CC77DRAFT_938622.
S-Adenosylmethioninamine + Putrescine <=> Spermidine. S-Adenosylmethioninamine + Putrescine <=> 5'-Methylthioadenosine + Spermidine (R01920, EC 2.5.1.16). Catalysed by spermidine synthase: CC77DRAFT_1011227.
sn-Glycerol 3-phosphate <=> Glycerone phosphate. sn-Glycerol 3-phosphate + NAD+ <=> Glycerone phosphate + NADH + H+ (R00842, EC 1.1.1.8). Catalysed by glycerol-3-phosphate dehydrogenase (NAD+): CC77DRAFT_934015.
sn-Glycerol 3-phosphate <=> Glycerone phosphate. sn-Glycerol 3-phosphate + FAD <=> Glycerone phosphate + FADH2 (R00848, EC 1.1.5.3). Catalysed by glycerol-3-phosphate dehydrogenase: CC77DRAFT_940733.
sn-Glycerol 3-phosphate <=> 1-Acyl-sn-glycerol 3-phosphate. sn-Glycerol 3-phosphate + Acyl-CoA <=> 1-Acyl-sn-glycerol 3-phosphate + CoA (R00851, EC 2.3.1.15). Catalysed by glycerol-3-phosphate O-acyltransferase / dihydroxyacetone phosphate acyltransferase: CC77DRAFT_1024645.
D-Ribulose 5-phosphate <=> D-Xylulose 5-phosphate (R01529, EC 5.1.3.1). Catalysed by ribulose-phosphate 3-epimerase: CC77DRAFT_486034.
4-Hydroxy-3-polyprenylbenzoate <=> 3,4-Dihydroxy-5-polyprenylbenzoate. 4-Hydroxy-3-polyprenylbenzoate + 2 Reduced [2Fe-2S] ferredoxin + Oxygen + 2 H+ <=> 3,4-Dihydroxy-5-polyprenylbenzoate + 2 Oxidized [2Fe-2S] ferredoxin + H2O (R08770, EC 1.14.15.45). Catalysed by 4-hydroxy-3-polyprenylbenzoate 5-hydroxylase / 2-methoxy-6-polyprenylphenol 4-hydroxylase: CC77DRAFT_933621.
3,4-Dihydroxy-5-polyprenylbenzoate <=> 3-Methoxy-4-hydroxy-5-polyprenylbenzoate. 3,4-Dihydroxy-5-polyprenylbenzoate + S-Adenosyl-L-methionine <=> 3-Methoxy-4-hydroxy-5-polyprenylbenzoate + S-Adenosyl-L-homocysteine (R08771, EC 2.1.1.114). Catalysed by polyprenyldihydroxybenzoate methyltransferase / 3-demethylubiquinol 3-O-methyltransferase: CC77DRAFT_1020257.
3-Methoxy-4-hydroxy-5-polyprenylbenzoate <=> 2-Polyprenyl-6-methoxyphenol. 3-Methoxy-4-hydroxy-5-polyprenylbenzoate <=> 2-Polyprenyl-6-methoxyphenol + CO2 (R08772, EC 4.1.1.130). Catalysed by 4-hydroxy-3-methoxy-5-polyprenylbenzoate decarboxylase: CC77DRAFT_1003776.
2-Polyprenyl-6-methoxyphenol <=> 2-Polyprenyl-6-methoxy-1,4-benzoquinone. 2-Polyprenyl-6-methoxyphenol + Oxygen <=> 2-Polyprenyl-6-methoxy-1,4-benzoquinone + H2O (R08773, EC 1.14.13.-). Catalysed by 4-hydroxy-3-polyprenylbenzoate 5-hydroxylase / 2-methoxy-6-polyprenylphenol 4-hydroxylase: CC77DRAFT_933621.
2-Polyprenyl-6-methoxy-1,4-benzoquinone <=> 2-Polyprenyl-3-methyl-6-methoxy-1,4-benzoquinone. 2-Polyprenyl-6-methoxy-1,4-benzoquinone + S-Adenosyl-L-methionine <=> 2-Polyprenyl-3-methyl-6-methoxy-1,4-benzoquinone + S-Adenosyl-L-homocysteine (R08774). Catalysed by 2-methoxy-6-polyprenyl-1,4-benzoquinol methylase: CC77DRAFT_989103.
2-Polyprenyl-3-methyl-5-hydroxy-6-methoxy-1,4-benzoquinone <=> Ubiquinone. 2-Polyprenyl-3-methyl-5-hydroxy-6-methoxy-1,4-benzoquinone + S-Adenosyl-L-methionine <=> Ubiquinone + S-Adenosyl-L-homocysteine (R08781, EC 2.1.1.64). Catalysed by polyprenyldihydroxybenzoate methyltransferase / 3-demethylubiquinol 3-O-methyltransferase: CC77DRAFT_1020257.
2-Polyprenyl-3-methyl-6-methoxy-1,4-benzoquinone <=> 2-Polyprenyl-3-methyl-5-hydroxy-6-methoxy-1,4-benzoquinone. 2-Polyprenyl-3-methyl-6-methoxy-1,4-benzoquinone + NADH + Oxygen <=> 2-Polyprenyl-3-methyl-5-hydroxy-6-methoxy-1,4-benzoquinone + NAD+ + H2O (R13408, EC 1.14.13.253). Catalysed by 3-demethoxyubiquinone 3-hydroxylase (NADH): CC77DRAFT_1024600.
D-Fructose 6-phosphate <=> D-Fructose 1,6-bisphosphate. ATP + D-Fructose 6-phosphate <=> ADP + D-Fructose 1,6-bisphosphate (R00756, EC 2.7.1.11). Catalysed by 6-phosphofructokinase 1: CC77DRAFT_1029009.
D-Fructose 1,6-bisphosphate <=> Glycerone phosphate + D-Glyceraldehyde 3-phosphate (R01068, EC 4.1.2.13). Catalysed by fructose-bisphosphate aldolase, class II: CC77DRAFT_1017137, CC77DRAFT_436050, CC77DRAFT_563310.
D-Glyceraldehyde 3-phosphate <=> Glycerone phosphate (R01015, EC 5.3.1.1). Catalysed by triosephosphate isomerase (TIM): CC77DRAFT_584027, CC77DRAFT_647838.
D-Glyceraldehyde 3-phosphate <=> 3-Phospho-D-glyceroyl phosphate. D-Glyceraldehyde 3-phosphate + Orthophosphate + NAD+ <=> 3-Phospho-D-glyceroyl phosphate + NADH + H+ (R01061, EC 1.2.1.12). Catalysed by glyceraldehyde 3-phosphate dehydrogenase (phosphorylating): CC77DRAFT_1011328.
D-Glyceraldehyde 3-phosphate + D-Fructose 6-phosphate <=> D-Erythrose 4-phosphate + D-Xylulose 5-phosphate. D-Fructose 6-phosphate + D-Glyceraldehyde 3-phosphate <=> D-Erythrose 4-phosphate + D-Xylulose 5-phosphate (R01067, EC 2.2.1.1). Catalysed by transketolase: CC77DRAFT_1018030.
D-Glyceraldehyde 3-phosphate + Sedoheptulose 7-phosphate <=> D-Xylulose 5-phosphate + D-Ribose 5-phosphate. Sedoheptulose 7-phosphate + D-Glyceraldehyde 3-phosphate <=> D-Ribose 5-phosphate + D-Xylulose 5-phosphate (R01641, EC 2.2.1.1). Catalysed by transketolase: CC77DRAFT_1018030.
D-Ribose 5-phosphate <=> 5-Phospho-alpha-D-ribose 1-diphosphate. ATP + D-Ribose 5-phosphate <=> AMP + 5-Phospho-alpha-D-ribose 1-diphosphate (R01049, EC 2.7.6.1). Catalysed by ribose-phosphate pyrophosphokinase: CC77DRAFT_1016442, CC77DRAFT_298211, CC77DRAFT_938564.
D-Ribose 5-phosphate <=> D-Ribulose 5-phosphate (R01056, EC 5.3.1.6). Catalysed by ribose 5-phosphate isomerase A: CC77DRAFT_936462; ribose 5-phosphate isomerase B: CC77DRAFT_928372.
D-Glyceraldehyde 3-phosphate + Sedoheptulose 7-phosphate <=> D-Erythrose 4-phosphate + D-Fructose 6-phosphate. Sedoheptulose 7-phosphate + D-Glyceraldehyde 3-phosphate <=> D-Erythrose 4-phosphate + D-Fructose 6-phosphate (R08575, EC 2.2.1.2). Catalysed by transaldolase: CC77DRAFT_1021908.
D-Fructose 6-phosphate <=> D-Fructose 1,6-bisphosphate. D-Fructose 1,6-bisphosphate + H2O <=> D-Fructose 6-phosphate + Orthophosphate (R00762, EC 3.1.3.11). Catalysed by fructose-1,6-bisphosphatase I: CC77DRAFT_1050261.
L-2-Aminoadipate <=> 2-Oxoadipate. L-2-Aminoadipate + 2-Oxoglutarate <=> 2-Oxoadipate + L-Glutamate (R01939, EC 2.6.1.39). Catalysed by aromatic amino acid aminotransferase I / 2-aminoadipate transaminase: CC77DRAFT_1049425.
2-Oxoadipate <=> Glutaryl-CoA. 2-Oxoadipate + CoA + NAD+ <=> Glutaryl-CoA + CO2 + NADH + H+ (R01933, EC 1.2.1.-). Catalysed by 2-oxoglutarate dehydrogenase E2 component (dihydrolipoamide succinyltransferase): CC77DRAFT_1016841.
Glutaryl-CoA <=> Crotonoyl-CoA. Glutaryl-CoA + Electron-transferring flavoprotein <=> Crotonoyl-CoA + Reduced electron-transferring flavoprotein + CO2 (R02488, EC 1.3.8.6). Catalysed by glutaryl-CoA dehydrogenase: CC77DRAFT_943526.
L-2-Aminoadipate <=> L-2-Aminoadipate adenylate. L-2-Aminoadipate + ATP <=> L-2-Aminoadipate adenylate + Diphosphate (R03098, EC 1.2.1.95). Catalysed by L-2-aminoadipate reductase: CC77DRAFT_1016196.
L-2-Aminoadipate adenylate <=> alpha-Aminoadipoyl-S-acyl enzyme. L-2-Aminoadipate adenylate + Holo-Lys2 <=> alpha-Aminoadipoyl-S-acyl enzyme + AMP (R04863, EC 1.2.1.95). Catalysed by L-2-aminoadipate reductase: CC77DRAFT_1016196.
alpha-Aminoadipoyl-S-acyl enzyme <=> L-2-Aminoadipate 6-semialdehyde. alpha-Aminoadipoyl-S-acyl enzyme + NADPH + H+ <=> L-2-Aminoadipate 6-semialdehyde + Holo-Lys2 + NADP+ (R04390, EC 1.2.1.95). Catalysed by L-2-aminoadipate reductase: CC77DRAFT_1016196.
N6-(L-1,3-Dicarboxypropyl)-L-lysine <=> L-Lysine. N6-(L-1,3-Dicarboxypropyl)-L-lysine + NAD+ + H2O <=> L-Lysine + 2-Oxoglutarate + NADH + H+ (R00715, EC 1.5.1.7). Catalysed by saccharopine dehydrogenase (NAD+, L-lysine forming): CC77DRAFT_171007.
L-2-Aminoadipate 6-semialdehyde <=> N6-(L-1,3-Dicarboxypropyl)-L-lysine. N6-(L-1,3-Dicarboxypropyl)-L-lysine + NADP+ + H2O <=> L-Glutamate + L-2-Aminoadipate 6-semialdehyde + NADPH + H+ (R02315, EC 1.5.1.10). Catalysed by saccharopine dehydrogenase (NADP+, L-glutamate forming): CC77DRAFT_143741.
Cephalosporin C <=> (7R)-7-(5-Carboxy-5-oxopentanoyl)aminocephalosporinate. Cephalosporin C + H2O + Oxygen <=> (7R)-7-(5-Carboxy-5-oxopentanoyl)aminocephalosporinate + Ammonia + Hydrogen peroxide (R07400, EC 1.4.3.3). Catalysed by D-amino-acid oxidase: CC77DRAFT_1025005, CC77DRAFT_1092670, CC77DRAFT_949039.
S-Adenosyl-L-methionine <=> S-Adenosylmethioninamine. S-Adenosyl-L-methionine + H+ <=> S-Adenosylmethioninamine + CO2 (R00178, EC 4.1.1.50). Catalysed by S-adenosylmethionine decarboxylase: CC77DRAFT_1035713.
L-Arginine <=> Urea + L-Ornithine. L-Arginine + H2O <=> L-Ornithine + Urea (R00551, EC 3.5.3.1). Catalysed by arginase: CC77DRAFT_1021687, CC77DRAFT_1025180, CC77DRAFT_630020.
Urea <=> Urea-1-carboxylate. ATP + Urea + HCO3- <=> ADP + Orthophosphate + Urea-1-carboxylate (R00774, EC 6.3.4.6). Catalysed by urea/guanidine carboxylase: CC77DRAFT_1015492.
Prephenate <=> 3-(4-Hydroxyphenyl)pyruvate. Prephenate + NADP+ <=> 3-(4-Hydroxyphenyl)pyruvate + CO2 + NADPH + H+ (R01730, EC 1.3.1.13). Catalysed by prephenate dehydrogenase (NADP+): CC77DRAFT_1017399.
Isocitrate <=> 2-Oxoglutarate. Isocitrate + NAD+ <=> 2-Oxoglutarate + CO2 + NADH + H+ (R00709, EC 1.1.1.41). Catalysed by isocitrate dehydrogenase (NAD+): CC77DRAFT_1020065, CC77DRAFT_1062539.
Isocitrate <=> Oxalosuccinate. Isocitrate + NADP+ <=> Oxalosuccinate + NADPH + H+ (R01899, EC 1.1.1.42). Catalysed by isocitrate dehydrogenase: CC77DRAFT_1056855.
Oxalosuccinate <=> 2-Oxoglutarate. Oxalosuccinate <=> 2-Oxoglutarate + CO2 (R00268, EC 1.1.1.42). Catalysed by isocitrate dehydrogenase: CC77DRAFT_1056855.
(S)-Malate <=> Fumarate. (S)-Malate <=> Fumarate + H2O (R01082, EC 4.2.1.2). Catalysed by fumarate hydratase, class II: CC77DRAFT_946367.
D-Glucose 1-phosphate <=> ADP-glucose. ADP-glucose + H2O <=> AMP + D-Glucose 1-phosphate (R00951, EC 3.6.1.21). Catalysed by ADP-sugar diphosphatase: CC77DRAFT_1015478, CC77DRAFT_933850.
D-Glucose 1-phosphate <=> alpha-D-Glucose 6-phosphate (R00959, EC 5.4.2.2). Catalysed by phosphoglucomutase: CC77DRAFT_1034248, CC77DRAFT_943642.
alpha-D-Glucose 6-phosphate <=> beta-D-Glucose 6-phosphate (R02739, EC 5.1.3.15, 5.3.1.9). Catalysed by glucose-6-phosphate 1-epimerase: CC77DRAFT_939428; glucose-6-phosphate isomerase: CC77DRAFT_636933.
beta-D-Glucose 6-phosphate <=> D-Glucono-1,5-lactone 6-phosphate. beta-D-Glucose 6-phosphate + NADP+ <=> D-Glucono-1,5-lactone 6-phosphate + NADPH + H+ (R02736, EC 1.1.1.363, 1.1.1.49). Catalysed by glucose-6-phosphate 1-dehydrogenase: CC77DRAFT_1021170.
D-Glucono-1,5-lactone 6-phosphate <=> 6-Phospho-D-gluconate. D-Glucono-1,5-lactone 6-phosphate + H2O <=> 6-Phospho-D-gluconate (R02035, EC 3.1.1.31). Catalysed by 6-phosphogluconolactonase: CC77DRAFT_30905.
6-Phospho-D-gluconate <=> D-Ribulose 5-phosphate. 6-Phospho-D-gluconate + NADP+ <=> D-Ribulose 5-phosphate + CO2 + NADPH + H+ (R01528, EC 1.1.1.44). Catalysed by 6-phosphogluconate dehydrogenase: CC77DRAFT_1031635, CC77DRAFT_502844.
6-Phospho-D-gluconate <=> D-Ribulose 5-phosphate. 6-Phospho-D-gluconate + NAD+ <=> D-Ribulose 5-phosphate + CO2 + NADH + H+ (R10221, EC 1.1.1.343). Catalysed by 6-phosphogluconate dehydrogenase: CC77DRAFT_1031635, CC77DRAFT_502844.
beta-D-Glucose 6-phosphate <=> D-Glucono-1,5-lactone 6-phosphate. beta-D-Glucose 6-phosphate + NAD+ <=> D-Glucono-1,5-lactone 6-phosphate + NADH + H+ (R10907, EC 1.1.1.363). Catalysed by glucose-6-phosphate 1-dehydrogenase: CC77DRAFT_1021170.
alpha-D-Glucose 6-phosphate <=> beta-D-Fructose 6-phosphate (R02740, EC 5.3.1.9). Catalysed by glucose-6-phosphate isomerase: CC77DRAFT_636933.
alpha-D-Glucose 6-phosphate <=> D-Fructose 6-phosphate (R13199, EC 5.3.1.9). Catalysed by glucose-6-phosphate isomerase: CC77DRAFT_636933.
D-Glucose 1-phosphate <=> D-Glucose 6-phosphate (R08639, EC 5.4.2.2). Catalysed by phosphoglucomutase: CC77DRAFT_1034248, CC77DRAFT_943642.
D-Glucose 6-phosphate <=> D-Glucose. ATP + D-Glucose <=> ADP + D-Glucose 6-phosphate (R00299, EC 2.7.1.1). Catalysed by hexokinase: CC77DRAFT_1016116, CC77DRAFT_648740, CC77DRAFT_931421, CC77DRAFT_955437.
D-Glucono-1,5-lactone <=> D-Gluconic acid. D-Glucono-1,5-lactone + H2O <=> D-Gluconic acid (R01519, EC 3.1.1.17). Catalysed by gluconolactonase: CC77DRAFT_1021942, CC77DRAFT_948992.
D-Gluconic acid <=> 6-Phospho-D-gluconate. ATP + D-Gluconic acid <=> ADP + 6-Phospho-D-gluconate (R01737, EC 2.7.1.12). Catalysed by gluconokinase: CC77DRAFT_594108.
D-Glucose 6-phosphate <=> D-Fructose 6-phosphate (R00771, EC 5.3.1.9). Catalysed by glucose-6-phosphate isomerase: CC77DRAFT_636933.
D-Glucose 6-phosphate <=> 1D-myo-Inositol 3-phosphate (R07324, EC 5.5.1.4). Catalysed by myo-inositol-1-phosphate synthase: CC77DRAFT_930511.
1D-myo-Inositol 3-phosphate <=> myo-Inositol. 1D-myo-Inositol 3-phosphate + H2O <=> myo-Inositol + Orthophosphate (R01187, EC 3.1.3.25). Catalysed by myo-inositol-1(or 4)-monophosphatase: CC77DRAFT_1022647, CC77DRAFT_1035408, CC77DRAFT_644736.
myo-Inositol <=> 2,4,6/3,5-Pentahydroxycyclohexanone. myo-Inositol + NAD+ <=> 2,4,6/3,5-Pentahydroxycyclohexanone + NADH + H+ (R01183, EC 1.1.1.18). Catalysed by myo-inositol 2-dehydrogenase / D-chiro-inositol 1-dehydrogenase: CC77DRAFT_1024941.
Starch <=> D-Glucose 1-phosphate. Starch + Orthophosphate <=> Amylose + D-Glucose 1-phosphate (R02111, EC 2.4.1.1). Catalysed by glycogen phosphorylase: CC77DRAFT_1021571; glycogen debranching enzyme: CC77DRAFT_867889.
Starch <=> Maltose + Dextrin. Starch <=> Dextrin + Maltose (R02112, EC 3.2.1.1). Catalysed by alpha-amylase: CC77DRAFT_1022116, CC77DRAFT_1033470.
Maltodextrin <=> Maltose. Maltodextrin + H2O <=> Maltose (R11262, EC 3.2.1.1). Catalysed by alpha-amylase: CC77DRAFT_1022116, CC77DRAFT_1033470.
alpha,alpha-Trehalose <=> D-Glucose. alpha,alpha-Trehalose + H2O <=> 2 D-Glucose (R00010, EC 3.2.1.28). Catalysed by alpha,alpha-trehalase: CC77DRAFT_309859, CC77DRAFT_928427; alpha,alpha-trehalase: CC77DRAFT_1017129.
L-Homoserine <=> O-Succinyl-L-homoserine. Succinyl-CoA + L-Homoserine <=> CoA + O-Succinyl-L-homoserine (R01777, EC 2.3.1.46). Catalysed by homoserine O-acetyltransferase/O-succinyltransferase: CC77DRAFT_1056167.
O-Succinyl-L-homoserine <=> Succinate + L-Cystathionine. O-Succinyl-L-homoserine + L-Cysteine <=> L-Cystathionine + Succinate (R03260, EC 2.5.1.48). Catalysed by cystathionine gamma-synthase: CC77DRAFT_1064519, CC77DRAFT_981232.
Succinate <=> Succinyl-CoA. GTP + Succinate + CoA <=> GDP + Orthophosphate + Succinyl-CoA (R00432, EC 6.2.1.4). Catalysed by succinyl-CoA synthetase alpha subunit: CC77DRAFT_1060835, CC77DRAFT_97701; succinyl-CoA synthetase beta subunit: CC77DRAFT_1024095.
Succinate <=> Succinyl-CoA. ITP + Succinate + CoA <=> IDP + Orthophosphate + Succinyl-CoA (R00727, EC 6.2.1.4). Catalysed by succinyl-CoA synthetase alpha subunit: CC77DRAFT_1060835, CC77DRAFT_97701; succinyl-CoA synthetase beta subunit: CC77DRAFT_1024095.
Succinate <=> Fumarate. Quinone + Succinate <=> Hydroquinone + Fumarate (R02164, EC 1.3.5.1). Catalysed by succinate dehydrogenase (ubiquinone) flavoprotein subunit: CC77DRAFT_1025328, CC77DRAFT_979964; succinate dehydrogenase (ubiquinone) iron-sulfur subunit: CC77DRAFT_1020093; succinate dehydrogenase (ubiquinone) cytochrome b560 subunit: CC77DRAFT_1018443; succinate dehydrogenase (ubiquinone) membrane anchor subunit: CC77DRAFT_999568.
L-Threonine <=> Glycine. L-Threonine <=> Glycine + Acetaldehyde (R00751, EC 4.1.2.48). Catalysed by threonine aldolase: CC77DRAFT_1080602.
L-Threonine <=> 2-Oxobutanoate. L-Threonine <=> 2-Oxobutanoate + Ammonia (R00996, EC 4.3.1.19). Catalysed by threonine dehydratase: CC77DRAFT_1015234, CC77DRAFT_957588; L-serine/L-threonine ammonia-lyase: CC77DRAFT_1019768.
Fe-coproporphyrin III <=> Coproporphyrin III. Fe-coproporphyrin III + 2 H+ <=> Coproporphyrin III + Fe2+ (R11329, EC 4.99.1.9). Catalysed by protoporphyrin/coproporphyrin ferrochelatase: CC77DRAFT_1015378.
Aminofructose 6-phosphate <=> Iminoerythrose 4-phosphate. Aminofructose 6-phosphate + D-Ribose 5-phosphate <=> Iminoerythrose 4-phosphate + Sedoheptulose 7-phosphate (R06590, EC 2.2.1.1). Catalysed by transketolase: CC77DRAFT_1018030.
Cadaverine <=> 5-Aminopentanal. Cadaverine + H2O + Oxygen <=> 5-Aminopentanal + Ammonia + Hydrogen peroxide (R06740, EC 1.4.3.21). Catalysed by primary-amine oxidase: CC77DRAFT_1030936, CC77DRAFT_1045072, CC77DRAFT_1098264, CC77DRAFT_132947, CC77DRAFT_359116, CC77DRAFT_938622.
AMP <=> ADP. ADP + H2O <=> AMP + Orthophosphate (R00122, EC 3.6.1.5). Catalysed by Golgi apyrase: CC77DRAFT_1020560.
AMP <=> ADP. ATP + AMP <=> 2 ADP (R00127, EC 2.7.4.3). Catalysed by adenylate kinase: CC77DRAFT_1023065; adenylate kinase: CC77DRAFT_1062125.
AMP <=> IMP. AMP + H2O <=> IMP + Ammonia (R00181, EC 3.5.4.6). Catalysed by AMP deaminase: CC77DRAFT_486143.
IMP <=> 1-(5'-Phosphoribosyl)-5-formamido-4-imidazolecarboxamide. IMP + H2O <=> 1-(5'-Phosphoribosyl)-5-formamido-4-imidazolecarboxamide (R01127, EC 3.5.4.10). Catalysed by phosphoribosylaminoimidazolecarboxamide formyltransferase / IMP cyclohydrolase: CC77DRAFT_1023059.
IMP <=> Xanthosine 5'-phosphate. IMP + NAD+ + H2O <=> Xanthosine 5'-phosphate + NADH + H+ (R01130, EC 1.1.1.205). Catalysed by IMP dehydrogenase: CC77DRAFT_942759.
Xanthosine 5'-phosphate <=> Xanthosine. Xanthosine 5'-phosphate + H2O <=> Xanthosine + Orthophosphate (R02719, EC 3.1.3.5). Catalysed by 5'/3'-nucleotidase: CC77DRAFT_1033082.
Xanthosine <=> Xanthine. Xanthosine + Orthophosphate <=> Xanthine + alpha-D-Ribose 1-phosphate (R02297, EC 2.4.2.1). Catalysed by purine-nucleoside phosphorylase: CC77DRAFT_1021001.
AMP <=> ADP. Nucleoside triphosphate + AMP <=> NDP + ADP (R00333, EC 2.7.4.10). Catalysed by nucleoside-triphosphate--adenylate kinase: CC77DRAFT_933664.
L-Asparagine <=> L-Aspartate. L-Asparagine + H2O <=> L-Aspartate + Ammonia (R00485, EC 3.5.1.1). Catalysed by L-asparaginase: CC77DRAFT_1025747, CC77DRAFT_1031349, CC77DRAFT_940214.
Sulfate <=> Adenylyl sulfate. ATP + Sulfate <=> Diphosphate + Adenylyl sulfate (R00529, EC 2.7.7.4). Catalysed by sulfate adenylyltransferase: CC77DRAFT_951586.
L-Asparagine <=> L-Aspartate. ATP + L-Aspartate + L-Glutamine + H2O <=> AMP + Diphosphate + L-Asparagine + L-Glutamate (R00578, EC 6.3.5.4). Catalysed by asparagine synthase (glutamine-hydrolysing): CC77DRAFT_1018408, CC77DRAFT_1022447.
N-Acetylornithine <=> L-Ornithine. N-Acetylornithine + H2O <=> Acetate + L-Ornithine (R00669, EC 3.5.1.16). Catalysed by acetylornithine deacetylase: CC77DRAFT_1019814, CC77DRAFT_544456.
(S)-Lactate <=> Pyruvate. (S)-Lactate + NAD+ <=> Pyruvate + NADH + H+ (R00703, EC 1.1.1.27). Catalysed by L-lactate dehydrogenase: CC77DRAFT_286654, CC77DRAFT_844199.
Ethanol <=> Acetaldehyde. Ethanol + NADP+ <=> Acetaldehyde + NADPH + H+ (R00746, EC 1.1.1.2). Catalysed by alcohol dehydrogenase (NADP+): CC77DRAFT_1018892, CC77DRAFT_1056221, CC77DRAFT_404246, CC77DRAFT_407888, CC77DRAFT_926401.
Ethanol <=> Acetaldehyde. Ethanol + NAD+ <=> Acetaldehyde + NADH + H+ (R00754, EC 1.1.1.1). Catalysed by S-(hydroxymethyl)glutathione dehydrogenase / alcohol dehydrogenase: CC77DRAFT_1023456; alcohol dehydrogenase, propanol-preferring: CC77DRAFT_1004828, CC77DRAFT_1015359, CC77DRAFT_1049514, CC77DRAFT_1056166, CC77DRAFT_1061011, CC77DRAFT_121834, CC77DRAFT_936871.
5-Phosphoribosylamine <=> 5-Phospho-alpha-D-ribose 1-diphosphate. 5-Phosphoribosylamine + Diphosphate + L-Glutamate <=> L-Glutamine + 5-Phospho-alpha-D-ribose 1-diphosphate + H2O (R01072, EC 2.4.2.14). Catalysed by amidophosphoribosyltransferase: CC77DRAFT_320462.
L-Leucine <=> 4-Methyl-2-oxopentanoate. L-Leucine + 2-Oxoglutarate <=> 4-Methyl-2-oxopentanoate + L-Glutamate (R01090, EC 2.6.1.42). Catalysed by branched-chain amino acid aminotransferase: CC77DRAFT_1015420, CC77DRAFT_1019197, CC77DRAFT_1020056, CC77DRAFT_222929.
Butanoyl-CoA <=> Crotonoyl-CoA. Butanoyl-CoA + FAD <=> FADH2 + Crotonoyl-CoA (R01175, EC 1.3.3.6, 1.3.8.7). Catalysed by acyl-CoA oxidase: CC77DRAFT_1054708, CC77DRAFT_1067621, CC77DRAFT_677957; acyl-CoA dehydrogenase: CC77DRAFT_1097638, CC77DRAFT_948166, CC77DRAFT_991076; short-chain 2-methylacyl-CoA dehydrogenase: CC77DRAFT_1053649.
alpha-D-Glucose <=> beta-D-Glucose (R01602, EC 5.1.3.3). Catalysed by aldose 1-epimerase: CC77DRAFT_1028303, CC77DRAFT_1034351, CC77DRAFT_935362.
beta-D-Glucose <=> beta-D-Glucose 6-phosphate. ATP + beta-D-Glucose <=> ADP + beta-D-Glucose 6-phosphate (R01600, EC 2.7.1.1). Catalysed by hexokinase: CC77DRAFT_1016116, CC77DRAFT_648740, CC77DRAFT_931421, CC77DRAFT_955437.
alpha-D-Glucose <=> alpha-D-Glucose 6-phosphate. ATP + alpha-D-Glucose <=> ADP + alpha-D-Glucose 6-phosphate (R01786, EC 2.7.1.1). Catalysed by hexokinase: CC77DRAFT_1016116, CC77DRAFT_648740, CC77DRAFT_931421, CC77DRAFT_955437.
Homoisocitrate <=> 2-Oxoadipate. Homoisocitrate + NAD+ <=> 2-Oxoadipate + CO2 + NADH + H+ (R01934, EC 1.1.1.87). Catalysed by homoisocitrate dehydrogenase: CC77DRAFT_1025667.
2-Hexaprenyl-3-methyl-5-hydroxy-6-methoxy-1,4-benzoquinone <=> Ubiquinone-6. 2-Hexaprenyl-3-methyl-5-hydroxy-6-methoxy-1,4-benzoquinone + S-Adenosyl-L-methionine <=> Ubiquinone-6 + S-Adenosyl-L-homocysteine (R02175, EC 2.1.1.64). Catalysed by polyprenyldihydroxybenzoate methyltransferase / 3-demethylubiquinol 3-O-methyltransferase: CC77DRAFT_1020257.
N-Acetylornithine <=> N-Acetyl-L-glutamate 5-semialdehyde. N-Acetylornithine + 2-Oxoglutarate <=> N-Acetyl-L-glutamate 5-semialdehyde + L-Glutamate (R02283, EC 2.6.1.11). Catalysed by acetylornithine aminotransferase: CC77DRAFT_980399.
Bilirubin <=> Biliverdin. 2 Bilirubin + Oxygen <=> 2 Biliverdin + 2 H2O (R02394, EC 1.3.3.5). Catalysed by bilirubin oxidase: CC77DRAFT_1097200, CC77DRAFT_933762.
Prunasin <=> Mandelonitrile. Prunasin + H2O <=> Mandelonitrile + D-Glucose (R02558, EC 3.2.1.21). Catalysed by beta-glucosidase: CC77DRAFT_1025043; beta-glucosidase: CC77DRAFT_1018301, CC77DRAFT_1027247, CC77DRAFT_1028475, CC77DRAFT_1031894, CC77DRAFT_1067993, CC77DRAFT_1097923, CC77DRAFT_284524, CC77DRAFT_320687, CC77DRAFT_450050, CC77DRAFT_746079, CC77DRAFT_867925, CC77DRAFT_933344, CC77DRAFT_952110, CC77DRAFT_975251.
Prunasin <=> Amygdalin. Prunasin + D-Glucose <=> Amygdalin + H2O (R02985, EC 3.2.1.21). Catalysed by beta-glucosidase: CC77DRAFT_1025043; beta-glucosidase: CC77DRAFT_1018301, CC77DRAFT_1027247, CC77DRAFT_1028475, CC77DRAFT_1031894, CC77DRAFT_1067993, CC77DRAFT_1097923, CC77DRAFT_284524, CC77DRAFT_320687, CC77DRAFT_450050, CC77DRAFT_746079, CC77DRAFT_867925, CC77DRAFT_933344, CC77DRAFT_952110, CC77DRAFT_975251.
(S)-3-Hydroxybutanoyl-CoA <=> Crotonoyl-CoA. (S)-3-Hydroxybutanoyl-CoA <=> Crotonoyl-CoA + H2O (R03026, EC 4.2.1.17). Catalysed by enoyl-CoA hydratase: CC77DRAFT_1034282.
(S)-2-Methylbutanoyl-CoA <=> 2-Methylbut-2-enoyl-CoA. (S)-2-Methylbutanoyl-CoA + Acceptor <=> 2-Methylbut-2-enoyl-CoA + Reduced acceptor (R03172, EC 1.3.8.5, 1.3.8.7). Catalysed by acyl-CoA dehydrogenase: CC77DRAFT_1097638, CC77DRAFT_948166, CC77DRAFT_991076; short-chain 2-methylacyl-CoA dehydrogenase: CC77DRAFT_1053649.
Links (S)-2-Methylbutanoyl-CoA and CoA. (S)-2-Methylbutanoyl-CoA + Enzyme N6-(dihydrolipoyl)lysine <=> CoA + [Dihydrolipoyllysine-residue (2-methylpropanoyl)transferase] S-(2-methylbutanoyl)dihydrolipoyllysine (R03174, EC 2.3.1.168). Catalysed by 2-oxoisovalerate dehydrogenase E2 component (dihydrolipoyl transacylase): CC77DRAFT_932219.
Lathosterol <=> 5alpha-Cholest-8-en-3beta-ol (R03353, EC 5.3.3.5). Catalysed by cholestenol Delta-isomerase: CC77DRAFT_927132.
5'-Phosphoribosylglycinamide <=> 5'-Phosphoribosyl-N-formylglycinamide. 10-Formyltetrahydrofolate + 5'-Phosphoribosylglycinamide <=> Tetrahydrofolate + 5'-Phosphoribosyl-N-formylglycinamide (R04325, EC 2.1.2.2). Catalysed by phosphoribosylglycinamide formyltransferase: CC77DRAFT_978859.
5'-Phosphoribosyl-N-formylglycinamide <=> 2-(Formamido)-N1-(5'-phosphoribosyl)acetamidine. ATP + 5'-Phosphoribosyl-N-formylglycinamide + L-Glutamine + H2O <=> ADP + Orthophosphate + 2-(Formamido)-N1-(5'-phosphoribosyl)acetamidine + L-Glutamate (R04463, EC 6.3.5.3). Catalysed by phosphoribosylformylglycinamidine synthase: CC77DRAFT_1025908.
1-(5-Phospho-D-ribosyl)-5-amino-4-imidazolecarboxylate <=> Aminoimidazole ribotide. 1-(5-Phospho-D-ribosyl)-5-amino-4-imidazolecarboxylate <=> Aminoimidazole ribotide + CO2 (R04209, EC 4.1.1.21). Catalysed by phosphoribosylaminoimidazole carboxylase: CC77DRAFT_1018523.
1-(5-Phospho-D-ribosyl)-5-amino-4-imidazolecarboxylate <=> 1-(5'-Phosphoribosyl)-5-amino-4-(N-succinocarboxamide)-imidazole. ATP + 1-(5-Phospho-D-ribosyl)-5-amino-4-imidazolecarboxylate + L-Aspartate <=> ADP + Orthophosphate + 1-(5'-Phosphoribosyl)-5-amino-4-(N-succinocarboxamide)-imidazole (R04591, EC 6.3.2.6). Catalysed by phosphoribosylaminoimidazole-succinocarboxamide synthase: CC77DRAFT_951772.
1-(5'-Phosphoribosyl)-5-amino-4-(N-succinocarboxamide)-imidazole <=> 1-(5'-Phosphoribosyl)-5-amino-4-imidazolecarboxamide. 1-(5'-Phosphoribosyl)-5-amino-4-(N-succinocarboxamide)-imidazole <=> Fumarate + 1-(5'-Phosphoribosyl)-5-amino-4-imidazolecarboxamide (R04559, EC 4.3.2.2). Catalysed by adenylosuccinate lyase: CC77DRAFT_78739.
1-(5'-Phosphoribosyl)-5-amino-4-imidazolecarboxamide <=> 1-(5'-Phosphoribosyl)-5-formamido-4-imidazolecarboxamide. 10-Formyltetrahydrofolate + 1-(5'-Phosphoribosyl)-5-amino-4-imidazolecarboxamide <=> Tetrahydrofolate + 1-(5'-Phosphoribosyl)-5-formamido-4-imidazolecarboxamide (R04560, EC 2.1.2.3). Catalysed by phosphoribosylaminoimidazolecarboxamide formyltransferase / IMP cyclohydrolase: CC77DRAFT_1023059.
(2S,3S)-3-Hydroxy-2-methylbutanoyl-CoA <=> 2-Methylbut-2-enoyl-CoA. (2S,3S)-3-Hydroxy-2-methylbutanoyl-CoA <=> 2-Methylbut-2-enoyl-CoA + H2O (R04204, EC 4.2.1.17). Catalysed by enoyl-CoA hydratase: CC77DRAFT_1034282.
Homoisocitrate <=> (Z)-But-1-ene-1,2,4-tricarboxylate. Homoisocitrate <=> (Z)-But-1-ene-1,2,4-tricarboxylate + H2O (R04371, EC 4.2.1.36). Catalysed by homoaconitate hydratase: CC77DRAFT_1042638.
Lathosterol <=> 7-Dehydrocholesterol. Lathosterol + 2 Ferrocytochrome b5 + Oxygen + 2 H+ <=> 7-Dehydrocholesterol + 2 Ferricytochrome b5 + 2 H2O (R07215, EC 1.14.19.20). Catalysed by Delta7-sterol 5-desaturase: CC77DRAFT_934207, CC77DRAFT_990455.
1,7-Dimethylxanthine <=> 1,7-Dimethyluric acid. 1,7-Dimethylxanthine + Oxygen + H2O <=> 1,7-Dimethyluric acid + Hydrogen peroxide (R07977, EC 1.17.3.2). Catalysed by xanthine dehydrogenase/oxidase: CC77DRAFT_1065456, CC77DRAFT_946656.
Versicolorone <=> Versiconol acetate. Versicolorone + NADPH + H+ + Oxygen <=> Versiconol acetate + NADP+ + H2O (R10478). Catalysed by hydroxyversicolorone monooxygenase: CC77DRAFT_206424.
Versiconol acetate <=> Versiconol. Versiconol acetate + H2O <=> Versiconol + Acetate (R10398, EC 3.1.1.94). Catalysed by versiconal hemiacetal acetate esterase: CC77DRAFT_1033655.
Very-long-chain (3R)-3-hydroxyacyl-CoA <=> Very-long-chain 3-oxoacyl-CoA. Very-long-chain (3R)-3-hydroxyacyl-CoA + NADP+ <=> Very-long-chain 3-oxoacyl-CoA + NADPH + H+ (R10826, EC 1.1.1.330). Catalysed by 17beta-estradiol 17-dehydrogenase / very-long-chain 3-oxoacyl-CoA reductase: CC77DRAFT_956395.
Very-long-chain (3R)-3-hydroxyacyl-CoA <=> Very-long-chain trans-2,3-dehydroacyl-CoA. Very-long-chain (3R)-3-hydroxyacyl-CoA <=> Very-long-chain trans-2,3-dehydroacyl-CoA + H2O (R10827, EC 4.2.1.134). Catalysed by very-long-chain (3R)-3-hydroxyacyl-CoA dehydratase: CC77DRAFT_23611, CC77DRAFT_951058.
Very-long-chain trans-2,3-dehydroacyl-CoA <=> Very-long-chain acyl-CoA. Very-long-chain acyl-CoA + NADP+ <=> Very-long-chain trans-2,3-dehydroacyl-CoA + NADPH + H+ (R10828, EC 1.3.1.93). Catalysed by very-long-chain enoyl-CoA reductase: CC77DRAFT_979969.
UDP-glucose <=> D-Glucose 1-phosphate. UTP + D-Glucose 1-phosphate <=> Diphosphate + UDP-glucose (R00289, EC 2.7.7.9). Catalysed by UTP--glucose-1-phosphate uridylyltransferase: CC77DRAFT_1042473.
UDP-glucose <=> Amylose. UDP-glucose + Amylose <=> UDP + Amylose (R00292, EC 2.4.1.11). Catalysed by glycogen synthase: CC77DRAFT_1092893; glycogenin: CC77DRAFT_930459.
D-Fructose <=> D-Fructose 6-phosphate. ATP + D-Fructose <=> ADP + D-Fructose 6-phosphate (R00760, EC 2.7.1.1). Catalysed by hexokinase: CC77DRAFT_1016116, CC77DRAFT_648740, CC77DRAFT_931421, CC77DRAFT_955437.
Sucrose <=> D-Fructose. Sucrose + H2O <=> D-Fructose + D-Glucose (R00801, EC 3.2.1.20, 3.2.1.26). Catalysed by alpha-glucosidase: CC77DRAFT_1067362, CC77DRAFT_1100796, CC77DRAFT_920041, CC77DRAFT_963880, CC77DRAFT_966271, CC77DRAFT_986652; beta-fructofuranosidase: CC77DRAFT_1028146, CC77DRAFT_1029827, CC77DRAFT_165664.
UDP-glucose <=> alpha,alpha'-Trehalose 6-phosphate. UDP-glucose + alpha-D-Glucose 6-phosphate <=> UDP + alpha,alpha'-Trehalose 6-phosphate (R02737, EC 2.4.1.15). Catalysed by trehalose 6-phosphate synthase: CC77DRAFT_931848; trehalose 6-phosphate synthase/phosphatase: CC77DRAFT_363775.
alpha,alpha'-Trehalose 6-phosphate <=> alpha,alpha-Trehalose. alpha,alpha'-Trehalose 6-phosphate + H2O <=> alpha,alpha-Trehalose + Orthophosphate (R02778, EC 3.1.3.12). Catalysed by trehalose 6-phosphate synthase/phosphatase: CC77DRAFT_363775.
(S)-3-Methyl-2-oxopentanoic acid + Enzyme N6-(lipoyl)lysine <=> [Dihydrolipoyllysine-residue (2-methylpropanoyl)transferase] S-(2-methylbutanoyl)dihydrolipoyllysine + CO2 (R04225, EC 1.2.4.4). Catalysed by 2-oxoisovalerate dehydrogenase E1 component subunit alpha: CC77DRAFT_1050204; 2-oxoisovalerate dehydrogenase E1 component subunit beta: CC77DRAFT_1053887.
Prephytoene diphosphate <=> all-trans-Phytoene + Diphosphate (R07270, EC 2.5.1.32). Catalysed by 15-cis-phytoene synthase / lycopene beta-cyclase: CC77DRAFT_1026898.
Episterol + 2 Ferrocytochrome b5 + Oxygen + 2 H+ <=> 5,7,24(28)-Ergostatrienol + 2 Ferricytochrome b5 + 2 H2O (R07505). Catalysed by Delta7-sterol 5-desaturase: CC77DRAFT_934207, CC77DRAFT_990455.

## Other genes on the map
CC77DRAFT_1016629: pyruvate decarboxylase [K01568; EC 4.1.1.1]
CC77DRAFT_1018183: pyruvate decarboxylase [K01568; EC 4.1.1.1]
CC77DRAFT_1015481: peptidase C45 acyl-coenzyme A:6-aminopenicillanic acid acyl-transferas-like protein [K19200]
CC77DRAFT_1021437: PLP-dependent transferase [K20247; EC 4.4.1.36]
CC77DRAFT_1008468: hypothetical protein [K22337]

## Modules complete in this genome
Valine/isoleucine biosynthesis, pyruvate => valine / 2-oxobutanoate => isoleucine (M00019)
Shikimate pathway, phosphoenolpyruvate + erythrose-4P => chorismate (M00022)
Phenylalanine biosynthesis, chorismate => phenylpyruvate => phenylalanine (M00024)
C10-C20 isoprenoid biosynthesis, non-plant eukaryotes (M00367)
Histidine biosynthesis, PRPP => histidine (M00026)
Glyoxylate cycle (M00012)
Ergocalciferol biosynthesis, FPP => ergosterol/ergocalciferol (M00102)
Threonine biosynthesis, aspartate => homoserine => threonine (M00018)
C5 isoprenoid biosynthesis, mevalonate pathway (M00095)
Lycopene biosynthesis, geranylgeranyl-PP => lycopene (M00097)
Leucine biosynthesis, 2-oxoisovalerate => 2-oxoisocaproate (M00432)
Heme biosynthesis, animals and fungi, glycine => heme (M00868)
Ergothioneine biosynthesis, fungi, histidine => ergothioneine (M01061)
Ferricrocin biosynthesis, ornithine => ferricrocin (M01070)
Neurosporaxanthin biosynthesis, fungi, lycopene => neurosporaxanthin (M01042)

## Related pathways
Glycolysis / Gluconeogenesis; Citrate cycle (TCA cycle); Pentose phosphate pathway; Ascorbate and aldarate metabolism; Cutin, suberine and wax biosynthesis; Steroid biosynthesis; Ubiquinone and other terpenoid-quinone biosynthesis; Arginine biosynthesis; Purine metabolism; Caffeine metabolism; Alanine, aspartate and glutamate metabolism; Aflatoxin biosynthesis; Glycine, serine and threonine metabolism; Monobactam biosynthesis; Cysteine and methionine metabolism; Valine, leucine and isoleucine degradation; Valine, leucine and isoleucine biosynthesis; Lysine biosynthesis; Penicillin and cephalosporin biosynthesis; Carbapenem biosynthesis; Histidine metabolism; Tryptophan metabolism; Phenylalanine, tyrosine and tryptophan biosynthesis; Phosphonate and phosphinate metabolism; Cyanoamino acid metabolism; Starch and sucrose metabolism; Glycerophospholipid metabolism; alpha-Linolenic acid metabolism; Glyoxylate and dicarboxylate metabolism; Butanoate metabolism; Riboflavin metabolism; Pantothenate and CoA biosynthesis; Porphyrin metabolism; Terpenoid backbone biosynthesis; Carotenoid biosynthesis; Sesquiterpenoid and triterpenoid biosynthesis; Biosynthesis of various plant secondary metabolites
